Synthesis and degradation of ketone bodies in Rhodococcus sp. (strain RHA1)
Subsystem of Path2Models BMID000000140362, a genome-scale metabolic model of Rhodococcus sp. (strain RHA1). It holds 5 reactions and 35 genes.
The model assigns no subsystems; reactions are grouped by the KEGG pathway of their KEGG reaction, so a group may be only a fragment of its pathway. Arrows are two-way because the pipeline did not curate directions.

reaction | equation | compartment | EC | gene rule | PMID
MNXR943_i: (R)-3-Hydroxybutanoate:NAD+ oxidoreductase | (R)-3-hydroxybutanoate + NAD(+) ⇌ H(+) + NADH(2-) + acetoacetate | intracellular | 1.1.1.30 | RHA1_ro04778 | -
MNXR2984_i: (S)-3-hydroxy-3-methylglutaryl-CoA acetoacetate-lyase (acetyl-CoA-forming) | acetoacetate + acetyl-CoA(4-) ⇌ (3S)-3-hydroxy-3-methylglutaryl-CoA(5-) | intracellular | 4.1.3.4 | RHA1_ro04924 or RHA1_ro05078 or MetaCyc_GJJ1_5075_MONOMER or MetaCyc_GJJ1_4921_MONOMER | -
MNXR472_i: Acetoacetate carboxy-lyase (acetone-forming) | H(+) + acetoacetate ⇌ CO(2) + acetone | intracellular | 4.1.1.4 | RHA1_ro08625 | -
MNXR3946_i: succinyl-CoA:acetoacetate CoA-transferase | acetoacetate + succinyl-CoA(5-) ⇌ acetoacetyl-CoA(4-) + succinate(2-) | intracellular | 2.8.3.5 | RHA1_ro01333 or RHA1_ro01334 or RHA1_ro03780 or RHA1_ro03781 or RHA1_ro03893 or RHA1_ro03894 | -
MNXR341_i: Acetyl-CoA:acetyl-CoA C-acetyltransferase | CoA + acetoacetyl-CoA(4-) ⇌ 2 acetyl-CoA(4-) | intracellular | 2.3.1.16, 2.3.1.9 | RHA1_ro00399 or RHA1_ro01340 or RHA1_ro01455 or RHA1_ro01623 or RHA1_ro01876 or RHA1_ro02517 or RHA1_ro02734 or RHA1_ro03022 or RHA1_ro03024 or RHA1_ro03391 or RHA1_ro03460 or RHA1_ro03892 or RHA1_ro04204 or RHA1_ro04599 or RHA1_ro04678 or RHA1_ro04683 or RHA1_ro05200 or RHA1_ro05257 or RHA1_ro05686 or RHA1_ro05815 or RHA1_ro05841 or RHA1_ro06115 or RHA1_ro08871 | -